A KEGG organism pathway
Organism: Acinetobacter baumannii AB307-0294 (Prokaryotes > Bacteria > other Gammaproteobacteria > Acinetobacter) (part 2 of 2)
Genes are placed on KEGG's reference pathway by orthology. The organism may not use every step.

Further reactions
* Hydroxymethylbilane <=> Uroporphyrinogen III. Hydroxymethylbilane <=> Uroporphyrinogen III + H2O (R03165, EC 4.2.1.75). Catalysed by uroporphyrinogen-III synthase: hemD (ABBFA_03243).
* Uroporphyrinogen III <=> Precorrin 2. 2 S-Adenosyl-L-methionine + Uroporphyrinogen III <=> 2 S-Adenosyl-L-homocysteine + Precorrin 2 (R03194, EC 2.1.1.107). Catalysed by uroporphyrin-III C-methyltransferase / precorrin-2 dehydrogenase / sirohydrochlorin ferrochelatase: cysG (ABBFA_00741).
* Precorrin 2 <=> Sirohydrochlorin. Precorrin 2 + NAD+ <=> Sirohydrochlorin + NADH + H+ (R03947, EC 1.3.1.76). Catalysed by uroporphyrin-III C-methyltransferase / precorrin-2 dehydrogenase / sirohydrochlorin ferrochelatase: cysG.
* Isocitrate <=> Glyoxylate. Isocitrate <=> Succinate + Glyoxylate (R00479, EC 4.1.3.1). Catalysed by isocitrate/methylisocitrate lyase: ABBFA_02579.
* 3-Phospho-D-glycerate <=> 3-Phosphonooxypyruvate. 3-Phospho-D-glycerate + NAD+ <=> 3-Phosphonooxypyruvate + NADH + H+ (R01513, EC 1.1.1.95). Catalysed by D-3-phosphoglycerate dehydrogenase / 2-oxoglutarate reductase: serA (ABBFA_00360).
* D-Glyceraldehyde 3-phosphate <=> 3-Phospho-D-glycerate. D-Glyceraldehyde 3-phosphate + NADP+ + H2O <=> 3-Phospho-D-glycerate + NADPH + H+ (R01058, EC 1.2.1.9). Catalysed by glyceraldehyde-3-phosphate dehydrogenase (NADP+): gapN (ABBFA_03020).
* D-Ribose 5-phosphate <=> 5-Phospho-alpha-D-ribose 1-diphosphate. ATP + D-Ribose 5-phosphate <=> AMP + 5-Phospho-alpha-D-ribose 1-diphosphate (R01049, EC 2.7.6.1). Catalysed by ribose-phosphate pyrophosphokinase: prs2 (ABBFA_01652), prs (ABBFA_02759).
* L-Serine <=> O-Acetyl-L-serine. L-Serine + Acetyl-CoA <=> O-Acetyl-L-serine + CoA (R00586, EC 2.3.1.30). Catalysed by serine O-acetyltransferase: cysE_1 (ABBFA_01999), cysE_2 (ABBFA_02051).
* Hydrogen sulfide + O-Acetyl-L-serine <=> Acetate + L-Cysteine. O-Acetyl-L-serine + Hydrogen sulfide <=> L-Cysteine + Acetate (R00897, EC 2.5.1.47). Catalysed by cysteine synthase: cysK (ABBFA_03314).
* L-Serine <=> 5,10-Methylenetetrahydromethanopterin. L-Serine + 5,6,7,8-Tetrahydromethanopterin <=> 5,10-Methylenetetrahydromethanopterin + Glycine + H2O (R09099, EC 2.1.2.1). Catalysed by glycine hydroxymethyltransferase: glyA2.
* 2-Phospho-D-glycerate <=> 3-Phospho-D-glycerate (R01518, EC 5.4.2.12). Catalysed by 2,3-bisphosphoglycerate-independent phosphoglycerate mutase: gpmI (ABBFA_03273).
* alpha-D-Glucose 6-phosphate <=> beta-D-Fructose 6-phosphate (R02740, EC 5.3.1.9). Catalysed by glucose-6-phosphate isomerase: gpi.
* Toluate <=> cis-1,2-Dihydroxy-4-methylcyclohexa-3,5-diene-1-carboxylate. Toluate + Oxygen + NADPH + H+ <=> cis-1,2-Dihydroxy-4-methylcyclohexa-3,5-diene-1-carboxylate + NADP+ (R05291, EC 1.14.12.-). Catalysed by benzoate/toluate 1,2-dioxygenase subunit alpha: cbdA; benzoate/toluate 1,2-dioxygenase subunit beta: cbdB_2; benzoate/toluate 1,2-dioxygenase reductase component: benC.
* cis-1,2-Dihydroxy-4-methylcyclohexa-3,5-diene-1-carboxylate <=> 4-Methylcatechol. cis-1,2-Dihydroxy-4-methylcyclohexa-3,5-diene-1-carboxylate + NADP+ <=> 4-Methylcatechol + CO2 + NADPH + H+ (R05293, EC 1.3.1.67). Catalysed by dihydroxycyclohexadiene carboxylate dehydrogenase: lvr.
* 4-Maleylacetoacetate <=> 4-Fumarylacetoacetate (R03181, EC 5.2.1.2). Catalysed by maleylacetoacetate isomerase: nagL (ABBFA_00065).
* 3,4-Dihydroxybenzoate <=> 3-Carboxy-cis,cis-muconate. 3,4-Dihydroxybenzoate + Oxygen <=> 3-Carboxy-cis,cis-muconate (R01631, EC 1.13.11.3). Catalysed by protocatechuate 3,4-dioxygenase, alpha subunit: pcaG (ABBFA_01551); protocatechuate 3,4-dioxygenase, beta subunit: pcaH (ABBFA_01550).
* 4-Hydroxybenzoate <=> 3,4-Dihydroxybenzoate. 4-Hydroxybenzoate + Oxygen + NADPH + H+ <=> 3,4-Dihydroxybenzoate + NADP+ + H2O (R01298, EC 1.14.13.2). Catalysed by p-hydroxybenzoate 3-monooxygenase: pobA (ABBFA_02123).
* Benzoate <=> (1R,6S)-1,6-Dihydroxycyclohexa-2,4-diene-1-carboxylate. Benzoate + NADPH + H+ + Oxygen <=> (1R,6S)-1,6-Dihydroxycyclohexa-2,4-diene-1-carboxylate + NADP+ (R05622, EC 1.14.12.10). Catalysed by benzoate/toluate 1,2-dioxygenase subunit alpha: cbdA; benzoate/toluate 1,2-dioxygenase subunit beta: cbdB_2; benzoate/toluate 1,2-dioxygenase reductase component: benC.
* S-(Hydroxymethyl)glutathione <=> S-Formylglutathione. S-(Hydroxymethyl)glutathione + NAD+ <=> S-Formylglutathione + NADH + H+ (R06983, EC 1.1.1.284). Catalysed by S-(hydroxymethyl)glutathione dehydrogenase / alcohol dehydrogenase: frmA (ABBFA_01698).
* S-Formylglutathione <=> Formate. S-Formylglutathione + H2O <=> Formate + Glutathione (R00527, EC 3.1.2.12). Catalysed by S-formylglutathione hydrolase: fghA (ABBFA_02890).
* D-Gluconic acid <=> 6-Phospho-D-gluconate. ATP + D-Gluconic acid <=> ADP + 6-Phospho-D-gluconate (R01737, EC 2.7.1.12). Catalysed by gluconokinase: gntK (ABBFA_03021).
* D-Gluconic acid <=> 2-Keto-D-gluconic acid. D-Gluconic acid + NADP+ <=> 2-Keto-D-gluconic acid + NADPH + H+ (R01739, EC 1.1.1.215). Catalysed by glyoxylate/hydroxypyruvate/2-ketogluconate reductase: ghrB.
* L-Aspartate 4-semialdehyde <=> (2S,4S)-4-Hydroxy-2,3,4,5-tetrahydrodipicolinate. L-Aspartate 4-semialdehyde + Pyruvate <=> (2S,4S)-4-Hydroxy-2,3,4,5-tetrahydrodipicolinate + H2O (R10147, EC 4.3.3.7). Catalysed by 4-hydroxy-tetrahydrodipicolinate synthase: dapA_1 (ABBFA_00057), dapA_3 (ABBFA_02670), dapA_4 (ABBFA_03290).
* L-2,4-Diaminobutanoate <=> 1,3-Diaminopropane. L-2,4-Diaminobutanoate <=> 1,3-Diaminopropane + CO2 (R07650, EC 4.1.1.86). Catalysed by L-2,4-diaminobutyrate decarboxylase: ddc (ABBFA_00991).
* 3-Hydroxypimeloyl-CoA <=> 3-Oxopimeloyl-CoA. 3-Hydroxypimeloyl-CoA + NAD+ <=> 3-Oxopimeloyl-CoA + NADH + H+ (R05305, EC 1.1.1.35). Catalysed by 3-hydroxyacyl-CoA dehydrogenase / enoyl-CoA hydratase / 3-hydroxybutyryl-CoA epimerase: fadJ; 3-hydroxyacyl-CoA dehydrogenase / enoyl-CoA hydratase / 3-hydroxybutyryl-CoA epimerase / enoyl-CoA isomerase: fadB.
* 3-Oxopimeloyl-CoA <=> Glutaryl-CoA. 3-Oxopimeloyl-CoA + CoA <=> Glutaryl-CoA + Acetyl-CoA (R05586, EC 2.3.1.16). Catalysed by acetyl-CoA acyltransferase: fadA_2.
* Xanthine <=> Urate. Xanthine + NAD+ + H2O <=> Urate + NADH + H+ (R02103, EC 1.17.1.4). Catalysed by xanthine dehydrogenase small subunit: hcrC (ABBFA_01063); xanthine dehydrogenase large subunit: pucD (ABBFA_01064).
* 5-Hydroxyisourate <=> 5-Hydroxy-2-oxo-4-ureido-2,5-dihydro-1H-imidazole-5-carboxylate. 5-Hydroxyisourate + H2O <=> 5-Hydroxy-2-oxo-4-ureido-2,5-dihydro-1H-imidazole-5-carboxylate (R06601, EC 3.5.2.17). Catalysed by 5-hydroxyisourate hydrolase: hiuH_1 (ABBFA_00126), hiuH_2 (ABBFA_01230).
* 5-Hydroxy-2-oxo-4-ureido-2,5-dihydro-1H-imidazole-5-carboxylate <=> (S)-Allantoin. 5-Hydroxy-2-oxo-4-ureido-2,5-dihydro-1H-imidazole-5-carboxylate <=> (S)-Allantoin + CO2 (R06604, EC 4.1.1.97). Catalysed by 2-oxo-4-hydroxy-4-carboxy-5-ureidoimidazoline decarboxylase: uao (ABBFA_00127).
* (S)-Allantoin <=> Allantoate. (S)-Allantoin + H2O <=> Allantoate (R02425, EC 3.5.2.5). Catalysed by allantoinase: ABBFA_00128.
* Allantoate <=> (S)-Ureidoglycolate + Urea. Allantoate + H2O <=> (S)-Ureidoglycolate + Urea (R02422, EC 3.5.3.4). Catalysed by allantoicase: alc (ABBFA_00122).
* Urea <=> HCO3- + Ammonia. Urea + 2 H2O <=> HCO3- + 2 Ammonia (R13420, EC 3.5.1.5). Catalysed by urease subunit alpha: ureC (ABBFA_02573); urease subunit beta: ureB (ABBFA_02574); urease subunit gamma: ureA (ABBFA_02575).
* Ammonia <=> L-Glutamine. ATP + L-Glutamate + Ammonia <=> ADP + Orthophosphate + L-Glutamine (R00253, EC 6.3.1.2). Catalysed by glutamine synthetase: ABBFA_01074.
* (S)-Allantoin <=> (R)(-)-Allantoin (R03925, EC 5.1.99.3). Catalysed by allantoin racemase: murI_1 (ABBFA_02015).
* Urate <=> 5-Hydroxyisourate. Urate + NADH + H+ + Oxygen <=> 5-Hydroxyisourate + NAD+ + H2O (R09514, EC 1.14.13.113). Catalysed by FAD-dependent urate hydroxylase: hpxO_1 (ABBFA_00123).
* Acrylic acid <=> Acrylamide. Acrylic acid + Ammonia <=> Acrylamide + H2O (R05551, EC 3.5.1.4). Catalysed by amidase: gatA_2 (ABBFA_01569).
* 3'-Phosphoadenylyl sulfate <=> Adenylyl sulfate. 3'-Phosphoadenylyl sulfate + H2O <=> Adenylyl sulfate + Orthophosphate (R00508, EC 3.1.3.7). Catalysed by 3'(2'), 5'-bisphosphate nucleotidase: cysQ (ABBFA_01857).
* O-Succinyl-L-homoserine + Hydrogen sulfide <=> L-Homocysteine + Succinate (R01288, EC 2.5.1.-). Catalysed by O-succinylhomoserine sulfhydrylase: metZ (ABBFA_01790).
* Hydrogen sulfide <=> Polysulfide. n Hydrogen sulfide + n Quinone <=> Polysulfide + n Hydroquinone (R10152, EC 1.8.5.4). Catalysed by sulfide:quinone oxidoreductase: blh_2 (ABBFA_01762).
* 3-Oxoadipate <=> 3-Oxoadipyl-CoA. Succinyl-CoA + 3-Oxoadipate <=> Succinate + 3-Oxoadipyl-CoA (R02990, EC 2.8.3.6). Catalysed by 3-oxoadipate CoA-transferase, alpha subunit: pcaI_1 (ABBFA_01543), pcaI_2 (ABBFA_01586), pcaI_3 (ABBFA_02101); 3-oxoadipate CoA-transferase, beta subunit: pcaJ_1 (ABBFA_01544), pcaJ_2 (ABBFA_01585), pcaJ_3 (ABBFA_02100).
* Thiosulfate <=> Sulfite. Thiosulfate + Cyanide ion <=> Sulfite + Thiocyanate (R01931, EC 2.8.1.1). Catalysed by thiosulfate/3-mercaptopyruvate sulfurtransferase: rhdA (ABBFA_00098).
* D-Glucose 1-phosphate <=> UDP-glucose. UTP + D-Glucose 1-phosphate <=> Diphosphate + UDP-glucose (R00289, EC 2.7.7.9). Catalysed by UTP--glucose-1-phosphate uridylyltransferase: galU (ABBFA_03417).
* UDP-glucose <=> UDP-glucuronate. UDP-glucose + H2O + 2 NAD+ <=> UDP-glucuronate + 2 NADH + 2 H+ (R00286, EC 1.1.1.22). Catalysed by UDPglucose 6-dehydrogenase: ugd (ABBFA_03416).
* O-Phospho-L-serine <=> L-Serine. O-Phospho-L-serine + H2O <=> L-Serine + Orthophosphate (R00582, EC 3.1.3.3). Catalysed by phosphoserine phosphatase: serB (ABBFA_00093); phosphoserine / homoserine phosphotransferase: ABBFA_00693.
* (R)-Lactate <=> Pyruvate. (R)-Lactate + NAD+ <=> Pyruvate + NADH + H+ (R00704, EC 1.1.1.28). Catalysed by D-lactate dehydrogenase (quinone): dld (ABBFA_03410).
* Ethanol <=> Acetaldehyde. Ethanol + NADP+ <=> Acetaldehyde + NADPH + H+ (R00746, EC 1.1.1.2). Catalysed by alcohol/geraniol dehydrogenase (NADP+): ahr (ABBFA_00042).
* Ethanol <=> Acetaldehyde. Ethanol + NAD+ <=> Acetaldehyde + NADH + H+ (R00754, EC 1.1.1.1). Catalysed by alcohol dehydrogenase: dhaT_1 (ABBFA_00746), mdh_2 (ABBFA_01402); S-(hydroxymethyl)glutathione dehydrogenase / alcohol dehydrogenase: frmA; alcohol dehydrogenase: dhaT_2 (ABBFA_01347).
* D-Fructose 1-phosphate <=> Glycerone phosphate. D-Fructose 1-phosphate <=> Glycerone phosphate + D-Glyceraldehyde (R02568, EC 4.1.2.13). Catalysed by fructose-bisphosphate aldolase, class II: fbaA.
* alpha-D-Glucose <=> beta-D-Glucose (R01602, EC 5.1.3.3). Catalysed by aldose 1-epimerase: mro (ABBFA_02622).
* D-Glucose 1-phosphate <=> alpha-D-Glucose 6-phosphate (R00959, EC 5.4.2.2). Catalysed by phosphomannomutase / phosphoglucomutase: algC_1 (ABBFA_02705).
* Butanoyl-CoA <=> Crotonoyl-CoA. Butanoyl-CoA + FAD <=> FADH2 + Crotonoyl-CoA (R01175, EC 1.3.8.1). Catalysed by butyryl-CoA dehydrogenase: mmgC_14 (ABBFA_03382).
* Cholesterol <=> Cholest-4-en-3-one. Cholesterol + Oxygen <=> Cholest-4-en-3-one + Hydrogen peroxide (R01459, EC 1.1.3.6). Catalysed by cholesterol oxidase: choD (ABBFA_02393).
* Pyridoxamine <=> Pyridoxal. Pyridoxamine + H2O + Oxygen <=> Pyridoxal + Ammonia + Hydrogen peroxide (R01710, EC 1.4.3.5). Catalysed by pyridoxamine 5'-phosphate oxidase: pdxH (ABBFA_00160).
* Pyridoxine <=> Pyridoxal. Pyridoxine + Oxygen <=> Pyridoxal + Hydrogen peroxide (R01711, EC 1.4.3.5). Catalysed by pyridoxamine 5'-phosphate oxidase: pdxH.
* L-Homoserine <=> O-Phospho-L-homoserine. ATP + L-Homoserine <=> ADP + O-Phospho-L-homoserine (R01771, EC 2.7.1.39). Catalysed by phosphoserine / homoserine phosphotransferase: ABBFA_00693; homoserine kinase type II: thrB (ABBFA_00270).
* O-Phospho-L-homoserine <=> L-Threonine. O-Phospho-L-homoserine + H2O <=> L-Threonine + Orthophosphate (R01466, EC 4.2.3.1). Catalysed by threonine synthase: thrC (ABBFA_03267).
* L-Homoserine <=> L-Aspartate 4-semialdehyde. L-Homoserine + NAD+ <=> L-Aspartate 4-semialdehyde + NADH + H+ (R01773, EC 1.1.1.3). Catalysed by homoserine dehydrogenase: hom_1 (ABBFA_01760), hom_2 (ABBFA_03266).
* L-Homoserine <=> L-Aspartate 4-semialdehyde. L-Homoserine + NADP+ <=> L-Aspartate 4-semialdehyde + NADPH + H+ (R01775, EC 1.1.1.3). Catalysed by homoserine dehydrogenase: hom_1, hom_2.
* L-Homoserine <=> O-Succinyl-L-homoserine. Succinyl-CoA + L-Homoserine <=> CoA + O-Succinyl-L-homoserine (R01777, EC 2.3.1.46). Catalysed by homoserine O-acetyltransferase/O-succinyltransferase: metX (ABBFA_03036).
* N-Succinyl-LL-2,6-diaminoheptanedioate <=> LL-2,6-Diaminoheptanedioate. N-Succinyl-LL-2,6-diaminoheptanedioate + H2O <=> Succinate + LL-2,6-Diaminoheptanedioate (R02734, EC 3.5.1.18). Catalysed by succinyl-diaminopimelate desuccinylase: dapE (ABBFA_00656).
* LL-2,6-Diaminoheptanedioate <=> meso-2,6-Diaminoheptanedioate (R02735, EC 5.1.1.7). Catalysed by diaminopimelate epimerase: dapF (ABBFA_00839).
* meso-2,6-Diaminoheptanedioate <=> L-Lysine. meso-2,6-Diaminoheptanedioate <=> L-Lysine + CO2 (R00451, EC 4.1.1.20). Catalysed by diaminopimelate decarboxylase: lysA (ABBFA_00838).
* 4-Hydroxy-3-methoxy-benzaldehyde <=> Vanillate. 4-Hydroxy-3-methoxy-benzaldehyde + NAD+ + H2O <=> Vanillate + NADH + H+ (R05699, EC 1.2.1.67). Catalysed by vanillin dehydrogenase: vdh (ABBFA_02402).
* Vanillate <=> 3,4-Dihydroxybenzoate. Vanillate + Oxygen + NADH + H+ <=> 3,4-Dihydroxybenzoate + NAD+ + H2O + Formaldehyde (R05274, EC 1.14.13.82). Catalysed by vanillate monooxygenase: tsaM1_1 (ABBFA_02396); vanillate monooxygenase ferredoxin subunit: pobB_1 (ABBFA_02397).
* L-Fuculose 1-phosphate <=> (S)-Lactaldehyde + Glycerone phosphate. L-Fuculose 1-phosphate <=> Glycerone phosphate + (S)-Lactaldehyde (R02262, EC 4.1.2.17). Catalysed by L-fuculose-phosphate aldolase: novR (ABBFA_03289).
* D-Fructose <=> D-Fructose 1-phosphate. Protein N(pi)-phospho-L-histidine + D-Fructose <=> Protein histidine + D-Fructose 1-phosphate (R03232, EC 2.7.1.202). Catalysed by fructose PTS system EIIBC or EIIC component: fruA (ABBFA_01485).
* 2-Carboxy-2,5-dihydro-5-oxofuran-2-acetate <=> 3-Carboxy-cis,cis-muconate (R03307, EC 5.5.1.2). Catalysed by 3-carboxy-cis,cis-muconate cycloisomerase: pcaB (ABBFA_01546).
* 2-Carboxy-2,5-dihydro-5-oxofuran-2-acetate <=> 2-Oxo-2,3-dihydrofuran-5-acetate. 2-Carboxy-2,5-dihydro-5-oxofuran-2-acetate <=> 2-Oxo-2,3-dihydrofuran-5-acetate + CO2 (R03470, EC 4.1.1.44). Catalysed by 4-carboxymuconolactone decarboxylase: ABBFA_01093, ABBFA_01549, ABBFA_02127.
* Geraniol <=> Geranial. Geraniol + NADP+ <=> Geranial + NADPH + H+ (R03581, EC 1.1.1.183). Catalysed by alcohol/geraniol dehydrogenase (NADP+): ahr.
* Geranoyl-CoA <=> 3-(4-Methylpent-3-en-1-yl)pent-2-enedioyl-CoA. ATP + Geranoyl-CoA + HCO3- <=> ADP + Orthophosphate + 3-(4-Methylpent-3-en-1-yl)pent-2-enedioyl-CoA (R03494, EC 6.4.1.5). Catalysed by geranyl-CoA carboxylase alpha subunit: accA1_1 (ABBFA_00512); geranyl-CoA carboxylase beta subunit: accD5 (ABBFA_00509).
* 3-(4-Methylpent-3-en-1-yl)pent-2-enedioyl-CoA <=> 3-Hydroxy-3-(4-methylpent-3-en-1-yl)glutaryl-CoA. 3-Hydroxy-3-(4-methylpent-3-en-1-yl)glutaryl-CoA <=> 3-(4-Methylpent-3-en-1-yl)pent-2-enedioyl-CoA + H2O (R03493, EC 4.2.1.57). Catalysed by isohexenylglutaconyl-CoA hydratase: echA8_1 (ABBFA_00511).
* 3-Hydroxy-3-(4-methylpent-3-en-1-yl)glutaryl-CoA <=> 7-Methyl-3-oxo-6-octenoyl-CoA. 3-Hydroxy-3-(4-methylpent-3-en-1-yl)glutaryl-CoA <=> 7-Methyl-3-oxo-6-octenoyl-CoA + Acetate (R08090, EC 4.1.3.4). Catalysed by hydroxymethylglutaryl-CoA lyase: yngG_1 (ABBFA_02092), yngG_2 (ABBFA_02141).
* 7-Methyl-3-oxo-6-octenoyl-CoA <=> 5-Methylhex-4-enoyl-CoA + Acetyl-CoA. 7-Methyl-3-oxo-6-octenoyl-CoA + CoA <=> 5-Methylhex-4-enoyl-CoA + Acetyl-CoA (R08091, EC 2.3.1.16). Catalysed by acetyl-CoA acyltransferase: fadA_2.
* (2E)-5-Methylhexa-2,4-dienoyl-CoA <=> 3-Hydroxy-5-methylhex-4-enoyl-CoA. (2E)-5-Methylhexa-2,4-dienoyl-CoA + H2O <=> 3-Hydroxy-5-methylhex-4-enoyl-CoA (R08093, EC 4.2.1.17). Catalysed by enoyl-CoA hydratase: paaF_2, paaF_4, echA8_5; 3-hydroxyacyl-CoA dehydrogenase / enoyl-CoA hydratase / 3-hydroxybutyryl-CoA epimerase: fadJ; 3-hydroxyacyl-CoA dehydrogenase / enoyl-CoA hydratase / 3-hydroxybutyryl-CoA epimerase / enoyl-CoA isomerase: fadB.
* 3-Hydroxy-5-methylhex-4-enoyl-CoA <=> 5-Methyl-3-oxo-4-hexenoyl-CoA. 3-Hydroxy-5-methylhex-4-enoyl-CoA + NAD+ <=> 5-Methyl-3-oxo-4-hexenoyl-CoA + NADH + H+ (R08094, EC 1.1.1.35). Catalysed by 3-hydroxyacyl-CoA dehydrogenase / enoyl-CoA hydratase / 3-hydroxybutyryl-CoA epimerase: fadJ; 3-hydroxyacyl-CoA dehydrogenase / enoyl-CoA hydratase / 3-hydroxybutyryl-CoA epimerase / enoyl-CoA isomerase: fadB.
* 5-Methyl-3-oxo-4-hexenoyl-CoA <=> 3-Methylcrotonyl-CoA. 5-Methyl-3-oxo-4-hexenoyl-CoA + CoA <=> 3-Methylcrotonyl-CoA + Acetyl-CoA (R08095, EC 2.3.1.16). Catalysed by acetyl-CoA acyltransferase: fadA_2.
* 2-Aminoethylphosphonate <=> Phosphonoacetaldehyde. 2-Aminoethylphosphonate + Pyruvate <=> Phosphonoacetaldehyde + L-Alanine (R04152, EC 2.6.1.37). Catalysed by 2-aminoethylphosphonate-pyruvate transaminase: phnW (ABBFA_02117).
* O-Phospho-L-serine <=> 3-Phosphonooxypyruvate. O-Phospho-L-serine + 2-Oxoglutarate <=> 3-Phosphonooxypyruvate + L-Glutamate (R04173, EC 2.6.1.52). Catalysed by phosphoserine aminotransferase: serC (ABBFA_00854).
* 2,3,4,5-Tetrahydrodipicolinate <=> (2S,4S)-4-Hydroxy-2,3,4,5-tetrahydrodipicolinate. 2,3,4,5-Tetrahydrodipicolinate + NAD+ + H2O <=> (2S,4S)-4-Hydroxy-2,3,4,5-tetrahydrodipicolinate + NADH + H+ (R04198, EC 1.17.1.8). Catalysed by 4-hydroxy-tetrahydrodipicolinate reductase: dapB (ABBFA_00035).
* 2,3,4,5-Tetrahydrodipicolinate <=> (2S,4S)-4-Hydroxy-2,3,4,5-tetrahydrodipicolinate. 2,3,4,5-Tetrahydrodipicolinate + NADP+ + H2O <=> (2S,4S)-4-Hydroxy-2,3,4,5-tetrahydrodipicolinate + NADPH + H+ (R04199, EC 1.17.1.8). Catalysed by 4-hydroxy-tetrahydrodipicolinate reductase: dapB.
* 3-Chloro-cis,cis-muconate <=> Protoanemonin. 3-Chloro-cis,cis-muconate <=> Protoanemonin + Hydrochloric acid + CO2 (R05390, EC 5.5.1.1). Catalysed by muconate cycloisomerase: catB.
* Protoanemonin <=> cis-Acetylacrylate. Protoanemonin + H2O <=> cis-Acetylacrylate (R05510, EC 3.1.1.45). Catalysed by carboxymethylenebutenolidase: clcD_2 (ABBFA_01729).
* 2,3,4,5-Tetrahydrodipicolinate <=> N-Succinyl-2-L-amino-6-oxoheptanedioate. Succinyl-CoA + 2,3,4,5-Tetrahydrodipicolinate + H2O <=> CoA + N-Succinyl-2-L-amino-6-oxoheptanedioate (R04365, EC 2.3.1.117). Catalysed by 2,3,4,5-tetrahydropyridine-2,6-dicarboxylate N-succinyltransferase: dapD (ABBFA_00899).
* N-Succinyl-LL-2,6-diaminoheptanedioate <=> N-Succinyl-2-L-amino-6-oxoheptanedioate. N-Succinyl-LL-2,6-diaminoheptanedioate + 2-Oxoglutarate <=> N-Succinyl-2-L-amino-6-oxoheptanedioate + L-Glutamate (R04475, EC 2.6.1.17). Catalysed by acetylornithine/N-succinyldiaminopimelate aminotransferase: argD (ABBFA_01497); N-succinyldiaminopimelate aminotransferase: dapL (ABBFA_01989).
* cis-4-Carboxymethylenebut-2-en-4-olide <=> 2-Maleylacetate. cis-4-Carboxymethylenebut-2-en-4-olide + H2O <=> 2-Maleylacetate (R03893, EC 3.1.1.45). Catalysed by carboxymethylenebutenolidase: clcD_2.
* 4-Methylmuconolactone <=> 3-Methyl-cis,cis-hexadienedioate (R05300, EC 5.5.1.1). Catalysed by muconate cycloisomerase: catB.
* trans-3-Chloro-2-propene-1-ol <=> trans-3-Chloroallyl aldehyde. trans-3-Chloro-2-propene-1-ol + NAD+ <=> trans-3-Chloroallyl aldehyde + NADH + H+ (R05233, EC 1.1.1.1). Catalysed by alcohol dehydrogenase: dhaT_1, mdh_2; S-(hydroxymethyl)glutathione dehydrogenase / alcohol dehydrogenase: frmA; alcohol dehydrogenase: dhaT_2.
* cis-3-Chloro-2-propene-1-ol <=> cis-3-Chloroallyl aldehyde. cis-3-Chloro-2-propene-1-ol + NAD+ <=> cis-3-Chloroallyl aldehyde + NADH + H+ (R05234, EC 1.1.1.1). Catalysed by alcohol dehydrogenase: dhaT_1, mdh_2; S-(hydroxymethyl)glutathione dehydrogenase / alcohol dehydrogenase: frmA; alcohol dehydrogenase: dhaT_2.
* Phenylacetaldehyde <=> Phenylacetic acid. Phenylacetaldehyde + NAD+ + H2O <=> Phenylacetic acid + NADH + H+ (R02536, EC 1.2.1.39). Catalysed by phenylacetaldehyde dehydrogenase: feaB_2 (ABBFA_01581).
* Benzoylacetyl-CoA <=> Benzoyl-CoA. Benzoylacetyl-CoA + CoA <=> Benzoyl-CoA + Acetyl-CoA (R05506, EC 2.3.1.16). Catalysed by acetyl-CoA acyltransferase: fadA_2.
* Phenylpropanoate <=> cis-3-(Carboxy-ethyl)-3,5-cyclo-hexadiene-1,2-diol. Phenylpropanoate + Oxygen + NADH + H+ <=> cis-3-(Carboxy-ethyl)-3,5-cyclo-hexadiene-1,2-diol + NAD+ (R06782, EC 1.14.12.19). Catalysed by 3-phenylpropionate/trans-cinnamate dioxygenase ferredoxin reductase component: thcD.
* 4-Chlorocatechol <=> 3-Chloro-cis,cis-muconate. 4-Chlorocatechol + Oxygen <=> 3-Chloro-cis,cis-muconate (R04258, EC 1.13.11.1). Catalysed by catechol 1,2-dioxygenase: catA.
* cis-2-Chloro-4-carboxymethylenebut-2-en-1,4-olide <=> 2-Chloromaleylacetate. cis-2-Chloro-4-carboxymethylenebut-2-en-1,4-olide + H2O <=> 2-Chloromaleylacetate (R05511, EC 3.1.1.45). Catalysed by carboxymethylenebutenolidase: clcD_2.
* trans-4-Carboxymethylenebut-2-en-4-olide <=> 2-Maleylacetate. trans-4-Carboxymethylenebut-2-en-4-olide + H2O <=> 2-Maleylacetate (R06838, EC 3.1.1.45). Catalysed by carboxymethylenebutenolidase: clcD_2.
* Urea-1-carboxylate <=> CO2. Urea-1-carboxylate + H2O <=> 2 CO2 + 2 Ammonia (R00005, EC 3.5.1.54). Catalysed by allophanate hydrolase: atzF (ABBFA_02215).
* Ferulate <=> Feruloyl-CoA. Ferulate + CoA + ATP <=> Feruloyl-CoA + Products of ATP breakdown (R05744, EC 6.2.1.34). Catalysed by trans-feruloyl-CoA synthase: fadD_2 (ABBFA_02403).
* 2,5-Dichloro-carboxymethylenebut-2-en-4-olide <=> 2,5-Dichloro-4-oxohex-2-enedioate. 2,5-Dichloro-carboxymethylenebut-2-en-4-olide + H2O <=> 2,5-Dichloro-4-oxohex-2-enedioate (R06835, EC 3.1.1.45). Catalysed by carboxymethylenebutenolidase: clcD_2.
* 1-Hydroxymethylnaphthalene <=> 1-Naphthaldehyde. 1-Hydroxymethylnaphthalene + NAD+ <=> 1-Naphthaldehyde + NADH + H+ (R06917, EC 1.1.1.1). Catalysed by alcohol dehydrogenase: dhaT_1, mdh_2; S-(hydroxymethyl)glutathione dehydrogenase / alcohol dehydrogenase: frmA; alcohol dehydrogenase: dhaT_2.
* (2-Naphthyl)methanol <=> 2-Naphthaldehyde. (2-Naphthyl)methanol + NAD+ <=> 2-Naphthaldehyde + NADH + H+ (R06927, EC 1.1.1.1). Catalysed by alcohol dehydrogenase: dhaT_1, mdh_2; S-(hydroxymethyl)glutathione dehydrogenase / alcohol dehydrogenase: frmA; alcohol dehydrogenase: dhaT_2.
* 2-Phenylacetamide <=> Phenylacetic acid. 2-Phenylacetamide + H2O <=> Phenylacetic acid + Ammonia (R02540, EC 3.5.1.4). Catalysed by amidase: gatA_2.
* Thiobenzamide <=> Thiobenzamide S-oxide. Thiobenzamide + Oxygen + NADPH + H+ <=> Thiobenzamide S-oxide + NADP+ + H2O (R07836, EC 1.14.13.-). Catalysed by monooxygenase: mymA (ABBFA_00460), ethA (ABBFA_01687).
* Thiobenzamide S-oxide <=> Thiobenzamide S,S-dioxide. Thiobenzamide S-oxide + NADPH + H+ + Oxygen <=> Thiobenzamide S,S-dioxide + NADP+ + H2O (R07837, EC 1.14.13.-). Catalysed by monooxygenase: mymA, ethA.
* Benzamide <=> Benzoate. Benzamide + H2O <=> Benzoate + Ammonia (R05590, EC 3.5.1.4). Catalysed by amidase: gatA_2.
* Trinitrotoluene <=> 4-Hydroxylamino-2,6-dinitrotoluene. Trinitrotoluene + 2 NADPH + 2 H+ <=> 4-Hydroxylamino-2,6-dinitrotoluene + 2 NADP+ + H2O (R08014, EC 1.-.-.-). Catalysed by nitroreductase / dihydropteridine reductase: nfnB (ABBFA_01336).
* Trinitrotoluene <=> 4-Hydroxylamino-2,6-dinitrotoluene. Trinitrotoluene + 2 NADH + 2 H+ <=> 4-Hydroxylamino-2,6-dinitrotoluene + 2 NAD+ + H2O (R08017, EC 1.-.-.-). Catalysed by nitroreductase / dihydropteridine reductase: nfnB.
* Trinitrotoluene <=> 2-Hydroxylamino-4,6-dinitrotoluene. Trinitrotoluene + 2 NADH + 2 H+ <=> 2-Hydroxylamino-4,6-dinitrotoluene + 2 NAD+ + H2O (R08042, EC 1.-.-.-). Catalysed by nitroreductase / dihydropteridine reductase: nfnB.
* Nerol <=> cis-Citral. Nerol + NADP+ <=> cis-Citral + NADPH + H+ (R08083, EC 1.1.1.183). Catalysed by alcohol/geraniol dehydrogenase (NADP+): ahr.
* Links (R)-(+)-Citronellal and Citronellate. (R)-(+)-Citronellal + NAD+ + H2O <=> Citronellate + NADH + H+ (R08087, EC 1.2.1.-). Catalysed by citronellol/citronellal dehydrogenase: fadH_1 (ABBFA_00508).
* Citronellate <=> Citronellyl-CoA. Citronellate + CoA + ATP <=> Citronellyl-CoA + AMP + Diphosphate (R08088, EC 6.2.1.-). Catalysed by citronellyl-CoA synthetase: ABBFA_03108.
* Citronellyl-CoA <=> Geranoyl-CoA. Citronellyl-CoA + Acceptor <=> Geranoyl-CoA + Reduced acceptor (R08089, EC 1.3.99.-). Catalysed by citronellyl-CoA dehydrogenase: mmgC_4 (ABBFA_00510).
* Links (S)-(-)-Citronellal and Citronellate. (S)-(-)-Citronellal + NAD+ + H2O <=> Citronellate + NADH + H+ (R08096, EC 1.2.1.-). Catalysed by citronellol/citronellal dehydrogenase: fadH_1.
* 2-Fluorobenzoate <=> 2-Fluorocyclohexadiene-cis,cis-1,2-diol-1-carboxylate. 2-Fluorobenzoate + NADH + H+ + Oxygen <=> 2-Fluorocyclohexadiene-cis,cis-1,2-diol-1-carboxylate + NAD+ (R08100, EC 1.14.12.10). Catalysed by benzoate/toluate 1,2-dioxygenase subunit alpha: cbdA; benzoate/toluate 1,2-dioxygenase subunit beta: cbdB_2; benzoate/toluate 1,2-dioxygenase reductase component: benC.
* 2-Fluorobenzoate <=> 6-Fluorocyclohexadiene-cis,cis-1,2-diol-1-carboxylate. 2-Fluorobenzoate + NADH + H+ + Oxygen <=> 6-Fluorocyclohexadiene-cis,cis-1,2-diol-1-carboxylate + NAD+ (R08101, EC 1.14.12.10). Catalysed by benzoate/toluate 1,2-dioxygenase subunit alpha: cbdA; benzoate/toluate 1,2-dioxygenase subunit beta: cbdB_2; benzoate/toluate 1,2-dioxygenase reductase component: benC.
* 3-Fluorocatechol <=> 2-Fluoro-cis,cis-muconate. 3-Fluorocatechol + Oxygen <=> 2-Fluoro-cis,cis-muconate (R08114, EC 1.13.11.1). Catalysed by catechol 1,2-dioxygenase: catA.
* 5-Fluoromuconolactone <=> 2-Maleylacetate. 5-Fluoromuconolactone + H2O <=> 2-Maleylacetate + Hydrofluoric acid (R08120, EC 3.1.1.45). Catalysed by carboxymethylenebutenolidase: clcD_2.
* 4-Fluorocatechol <=> 3-Fluoro-cis,cis-muconate. 4-Fluorocatechol + Oxygen <=> 3-Fluoro-cis,cis-muconate (R08115, EC 1.13.11.1). Catalysed by catechol 1,2-dioxygenase: catA.
* 3-Fluoro-cis,cis-muconate <=> 4-Fluoromuconolactone (R08116, EC 5.5.1.1). Catalysed by muconate cycloisomerase: catB.
* 4-Fluoromuconolactone <=> 2-Maleylacetate. 4-Fluoromuconolactone + H2O <=> 2-Maleylacetate + Hydrofluoric acid (R08121, EC 3.1.1.45). Catalysed by carboxymethylenebutenolidase: clcD_2.
* 3-Fluorobenzoate <=> 3-Fluorocyclohexadiene-cis,cis-1,2-diol-1-carboxylate. 3-Fluorobenzoate + NADH + Oxygen + H+ <=> 3-Fluorocyclohexadiene-cis,cis-1,2-diol-1-carboxylate + NAD+ (R08108, EC 1.14.12.10). Catalysed by benzoate/toluate 1,2-dioxygenase subunit alpha: cbdA; benzoate/toluate 1,2-dioxygenase subunit beta: cbdB_2; benzoate/toluate 1,2-dioxygenase reductase component: benC.
* 3-Fluorocyclohexadiene-cis,cis-1,2-diol-1-carboxylate <=> 3-Fluorocatechol. 3-Fluorocyclohexadiene-cis,cis-1,2-diol-1-carboxylate + NAD+ <=> 3-Fluorocatechol + NADH + CO2 + H+ (R08111, EC 1.3.1.25). Catalysed by dihydroxycyclohexadiene carboxylate dehydrogenase: lvr.
* 3-Fluorobenzoate <=> 5-Fluorocyclohexadiene-cis,cis-1,2-diol-1-carboxylate. 3-Fluorobenzoate + NADH + H+ + Oxygen <=> 5-Fluorocyclohexadiene-cis,cis-1,2-diol-1-carboxylate + NAD+ (R08109, EC 1.14.12.10). Catalysed by benzoate/toluate 1,2-dioxygenase subunit alpha: cbdA; benzoate/toluate 1,2-dioxygenase subunit beta: cbdB_2; benzoate/toluate 1,2-dioxygenase reductase component: benC.
* 5-Fluorocyclohexadiene-cis,cis-1,2-diol-1-carboxylate <=> 4-Fluorocatechol. 5-Fluorocyclohexadiene-cis,cis-1,2-diol-1-carboxylate + NAD+ <=> 4-Fluorocatechol + NADH + CO2 + H+ (R08112, EC 1.3.1.25). Catalysed by dihydroxycyclohexadiene carboxylate dehydrogenase: lvr.
* 4-Fluorobenzoate <=> 4-Fluorocyclohexadiene-cis,cis-1,2-diol-1-carboxylate. 4-Fluorobenzoate + NADH + H+ + Oxygen <=> 4-Fluorocyclohexadiene-cis,cis-1,2-diol-1-carboxylate + NAD+ (R08110, EC 1.14.12.10). Catalysed by benzoate/toluate 1,2-dioxygenase subunit alpha: cbdA; benzoate/toluate 1,2-dioxygenase subunit beta: cbdB_2; benzoate/toluate 1,2-dioxygenase reductase component: benC.
* 4-Fluorocyclohexadiene-cis,cis-1,2-diol-1-carboxylate <=> 4-Fluorocatechol. 4-Fluorocyclohexadiene-cis,cis-1,2-diol-1-carboxylate + NAD+ <=> 4-Fluorocatechol + NADH + CO2 + H+ (R08113, EC 1.3.1.25). Catalysed by dihydroxycyclohexadiene carboxylate dehydrogenase: lvr.
* L-Fucose <=> L-Fucono-1,5-lactone. L-Fucose + NAD+ <=> L-Fucono-1,5-lactone + NADH + H+ (R08926, EC 1.1.1.122). Catalysed by D-threo-aldose 1-dehydrogenase: pld1 (ABBFA_01207).
* Tetrachlorocatechol <=> Tetrachloro-cis,cis-muconate. Tetrachlorocatechol + Oxygen <=> Tetrachloro-cis,cis-muconate (R09134, EC 1.13.11.1). Catalysed by catechol 1,2-dioxygenase: catA.
* 2,3,5-Trichlorodienelactone <=> 2,3,5-Trichloromaleylacetate. 2,3,5-Trichlorodienelactone + H2O <=> 2,3,5-Trichloromaleylacetate (R09136, EC 3.1.1.45). Catalysed by carboxymethylenebutenolidase: clcD_2.
* 3-Chloro-2-methyldienelactone <=> 3-Chloro-2-methylmaleylacetate. 3-Chloro-2-methyldienelactone + H2O <=> 3-Chloro-2-methylmaleylacetate (R09220, EC 3.1.1.45). Catalysed by carboxymethylenebutenolidase: clcD_2.
* 2-Chloro-5-methyl-cis-dienelactone <=> 2-Chloro-5-methylmaleylacetate. 2-Chloro-5-methyl-cis-dienelactone + H2O <=> 2-Chloro-5-methylmaleylacetate (R09222, EC 3.1.1.45). Catalysed by carboxymethylenebutenolidase: clcD_2.
* (R)-Lactate <=> Methylglyoxal. (R)-Lactate <=> Methylglyoxal + H2O (R09796, EC 4.2.1.130). Catalysed by D-lactate dehydratase / protein deglycase: hchA_1 (ABBFA_00703).
* Links beta-Citronellol and (R)-(+)-Citronellal. beta-Citronellol + NAD+ <=> (R)-(+)-Citronellal + NADH + H+ (R10125, EC 1.1.1.-). Catalysed by citronellol/citronellal dehydrogenase: fadH_1.
* Links (-)-Citronellol and (S)-(-)-Citronellal. (-)-Citronellol + NAD+ <=> (S)-(-)-Citronellal + NADH + H+ (R10126, EC 1.1.1.-). Catalysed by citronellol/citronellal dehydrogenase: fadH_1.
* Methanesulfonic acid <=> Sulfite. Methanesulfonic acid + Reduced FMN + Oxygen <=> FMN + Sulfite + H2O + Formaldehyde (R10206, EC 1.14.14.34, 1.14.14.5). Catalysed by FMN reductase: ABBFA_00175; alkanesulfonate monooxygenase: ssuD_2 (ABBFA_03453).
* 2-Aminoethylphosphonate <=> Phosphonoacetaldehyde. 2-Aminoethylphosphonate + Oxygen + H2O <=> Phosphonoacetaldehyde + Ammonia + Hydrogen peroxide (R13389, EC 1.5.3.27). Catalysed by 2-(methylaminoethyl)phosphonate oxidase: soxA (ABBFA_02118).
* 3,24-Dioxocholest-4-en-26-oyl-CoA <=> 3-Oxochol-4-en-24-oyl-CoA. 3,24-Dioxocholest-4-en-26-oyl-CoA + CoA <=> 3-Oxochol-4-en-24-oyl-CoA + Propanoyl-CoA (R13467, EC 2.3.1.16). Catalysed by acetyl-CoA acyltransferase: fadA_2.
* 3,22-Dioxochol-4-en-24-oyl-CoA <=> 3-Oxopregnene-20-carboxyl-CoA. 3,22-Dioxochol-4-en-24-oyl-CoA + CoA <=> 3-Oxopregnene-20-carboxyl-CoA + Acetyl-CoA (R13471, EC 2.3.1.16). Catalysed by acetyl-CoA acyltransferase: fadA_2.
* 3-[(3aS,4S,5R,7aS)-5-Hydroxy-7a-methyl-1-oxooctahydro-1H-inden-4-yl]-3-oxopropanoyl-CoA <=> (3aS,4S,5R,7aS)-5-Hydroxy-7a-methyl-1-oxooctahydro-1H-indene-4-carboxyl-CoA + Acetyl-CoA. 3-[(3aS,4S,5R,7aS)-5-Hydroxy-7a-methyl-1-oxooctahydro-1H-inden-4-yl]-3-oxopropanoyl-CoA + CoA <=> (3aS,4S,5R,7aS)-5-Hydroxy-7a-methyl-1-oxooctahydro-1H-indene-4-carboxyl-CoA + Acetyl-CoA (R13479, EC 2.3.1.16). Catalysed by acetyl-CoA acyltransferase: fadA_2.
* 9-Carboxy-6-methyl-3,7-dioxononanoyl-CoA <=> 7-Carboxy-4-methyl-5-oxoheptanoyl-CoA. 9-Carboxy-6-methyl-3,7-dioxononanoyl-CoA + CoA <=> 7-Carboxy-4-methyl-5-oxoheptanoyl-CoA + Acetyl-CoA (R13483, EC 2.3.1.16). Catalysed by acetyl-CoA acyltransferase: fadA_2.
* Guanidine <=> Carboxyguanidine. ATP + Guanidine + HCO3- <=> ADP + Orthophosphate + Carboxyguanidine (R13626, EC 6.3.4.26). Catalysed by urea/guanidine carboxylase: accA1_3 (ABBFA_02220).
* Carboxyguanidine <=> Urea-1-carboxylate. Carboxyguanidine + H2O <=> Urea-1-carboxylate + Ammonia (R13628, EC 3.5.1.140). Catalysed by carboxyguanidine deiminase: ABBFA_02222; carboxyguanidine deiminase: ABBFA_02221.

Other genes on the map
* frc (ABBFA_00613): Formyl-coenzyme A transferase [K01796; EC 5.1.99.4]
* fdx_1 (ABBFA_01846): 2Fe-2S ferredoxin [K04755]
* ssuD_1 (ABBFA_00174): Alkanesulfonate monooxygenase [K17228; EC 1.14.14.35]
* ABBFA_02401: Hydroxycinnamoyl-CoA hydratase-lyase [K18383; EC 4.1.2.61]

Name of this pathway: Microbial metabolism in diverse environments - Acinetobacter baumannii AB307-0294
KEGG pathway abb01120

Modules complete in this genome
* Pentose phosphate pathway, non-oxidative phase, fructose-6P => ribose-5P (M00007)
* Benzoate degradation, benzoate => catechol / methylbenzoate => methylcatechol (M00551)
* Anthranilate degradation, anthranilate => catechol (M00637)
* Catechol ortho-cleavage, catechol => 3-oxoadipate (M00568)
* Phosphate acetyltransferase-acetate kinase pathway, acetyl-CoA => acetate (M00579)
* CAM (Crassulacean acid metabolism), dark (M00168)
* Methylcitrate cycle (M00982)

Related pathways
* Glycolysis / Gluconeogenesis; Citrate cycle (TCA cycle); Pentose phosphate pathway; Fructose and mannose metabolism; Ascorbate and aldarate metabolism; Purine metabolism; Glycine, serine and threonine metabolism; Lysine biosynthesis; Lysine degradation; Tyrosine metabolism; Phenylalanine metabolism; Chlorocyclohexane and chlorobenzene degradation; Benzoate degradation; Fluorobenzoate degradation; Phosphonate and phosphinate metabolism; Inositol phosphate metabolism; Pyruvate metabolism; Xylene degradation; Toluene degradation; Chloroalkane and chloroalkene degradation; Naphthalene degradation; Aminobenzoate degradation; Glyoxylate and dicarboxylate metabolism; Nitrotoluene degradation; Styrene degradation; Methane metabolism; Carbon fixation by Calvin cycle; Other carbon fixation pathways; Vitamin B6 metabolism; Nicotinate and nicotinamide metabolism; Atrazine degradation; Pinene, camphor and geraniol degradation; Nitrogen metabolism; Sulfur metabolism; Caprolactam degradation
